# Cardiolipin Biosynthesis CL(14:0/20:0/a-21:0/23:0) (PW203318)

Organism: Homo sapiens
Category: Metabolic

## Summary
Cardiolipin (CL) is an important component of the inner mitochondrial membrane where it constitutes about 20% of the total lipid composition. It is essential for the optimal function of numerous enzymes that are involved in mitochondrial energy metabolism (Wikipedia). Cardiolipin biosynthesis occurs mainly in the mitochondria, but there also exists an alternative synthesis route for CDP-diacylglycerol that takes place in the endoplasmic reticulum. This second route may supplement this pathway. All membrane-localized enzymes are coloured dark green in the image. First, dihydroxyacetone phosphate (or glycerone phosphate) from glycolysis is used by the cytosolic enzyme glycerol-3-phosphate dehydrogenase [NAD(+)] to synthesize sn-glycerol 3-phosphate. Second, the mitochondrial outer membrane enzyme glycerol-3-phosphate acyltransferase esterifies an acyl-group to the sn-1 position of sn-glycerol 3-phosphate to form 1-acyl-sn-glycerol 3-phosphate (lysophosphatidic acid or LPA). Third, the enzyme 1-acyl-sn-glycerol-3-phosphate acyltransferase converts LPA into phosphatidic acid (PA or 1,2-diacyl-sn-glycerol 3-phosphate) by esterifying an acyl-group to the sn-2 position of the glycerol backbone. PA is then transferred to the inner mitochondrial membrane to continue cardiolipin synthesis. Fourth, magnesium-dependent phosphatidate cytidylyltransferase catalyzes the conversion of PA into CDP-diacylglycerol. Fifth, CDP-diacylglycerol--glycerol-3-phosphate 3-phosphatidyltransferase synthesizes phosphatidylglycerophosphate (PGP). Sixth, phosphatidylglycerophosphatase and protein-tyrosine phosphatase dephosphorylates PGP to form phosphatidylglycerol (PG). Last, cardiolipin synthase catalyzes the synthesis of cardiolipin by transferring a phosphatidyl group from a second CDP-diacylglycerol to PG. It requires a divalent metal cation cofactor.

## References
PMID 16678169, PMID 21173190, PMID 22409430, PMID 16460752